One subsystem of Male whole body metabolic reconstruction, Harvetta. (Digital-Metabolic-Twin-Centre/gpuGEM), a genome-scale metabolic model of Homo sapiens: 935 reactions and 111 genes (part 4 of 5).

564. S-Adenosyl-L-Methionine:Phosphodimethylethanolamine N-Methyltransferase, EC 2.1.1.103
   S-Adenosylmethionine + Phosphodimethylethanolamine ⇌ S-Adenosylhomocysteine + Phosphorylcholine  (cytosol)

565. 3-Dehydrosphinganine Reductase, EC 1.1.1.102
   Hydrogen Ion + NADPH + 3-Dehydrosphinganine → NADP + Sphinganine  (cytosol)
   Genes: KDSR

566. Dihydrosphingosine N-Acyltransferase
   Sphinganine + R Total Coenzyme A → Hydrogen Ion + CoA + Dihydroceramide  (cytosol)

567. Dihydroceramide Desaturase
   NADP + Dihydroceramide → Hydrogen Ion + NADPH + N-Acylsphingosine  (cytosol)
   Genes: DEGS1 or DEGS1 or DEGS2

568. Sphingomyelin Synthase (Homo Sapiens)
   Phosphatidylcholine + N-Acylsphingosine → Diglyceride + Sphingomyelin  (cytosol)
   Genes: SGMS1

569. Sphingomyelin Phosphodiesterase, EC 3.1.4.12
   H2O + Sphingomyelin → Hydrogen Ion + N-Acylsphingosine + Phosphorylcholine  (cytosol)
   Genes: SMPD3 or SMPD2 or SMPD4 or SMPD1 or ENPP7

570. Ceramide Diffusion
   N-Acylsphingosine [extracellular space] ⇌ N-Acylsphingosine [cytosol]

571. Ceramide Glucosyltransferase, EC 2.4.1.80
   N-Acylsphingosine + Uridine diphosphate glucose → Hydrogen Ion + Uridine 5'-diphosphate + D-Glucosyl-N-Acylsphingosine  (cytosol)
   Genes: UGCG

572. Glucosylceramidase
   H2O + D-Glucosyl-N-Acylsphingosine → D-Glucose + N-Acylsphingosine  (cytosol)
   Genes: GBA1 or GBA1 or GBA1 or GBA1 or GBA1

573. Serine C-Palmitoyltransferase, EC 2.3.1.50
   Hydrogen Ion + L-Serine + Palmityl-CoA → CO2 + 3-Dehydrosphinganine + CoA  (cytosol)
   Genes: SPTLC1 and SPTLC2 and SPTLC3

574. Hexadecanal:NADP+ Delta2-Oxidoreductase
   Hydrogen Ion + NADPH + Hexadecenal → NADP + Palmitaldehyde  (cytosol)

575. Sphingolipid Long Chain Base Kinase (Sphinganine), EC 2.7.1.91
   ATP + Sphinganine → Hydrogen Ion + ADP + Sphinganine 1-phosphate  (cytosol)
   Genes: SPHK2 or SPHK1

576. 3-Sn-Phosphatidate Phosphohydrolase Sphingolipid Metabolism, EC 3.1.3.4
   H2O + Sphinganine 1-phosphate → Phosphate + Sphinganine  (cytosol)
   Genes: PLPP1 or SGPP1 or PLPP2 or PLPP3 or SGPP2

577. "Beta-Galactosidase, Lysosomal"
   H2O + Ganglioside GA1 (d18:1/12:0) → D-Galactose + Ganglioside GA2 (d18:1/12:0)  (compartment l)
   Genes: (CTSA) and (GLB1) and (GALNS) and (NEU1) and (PSAP) or (CTSA) and (GLB1) and (GALNS) and (NEU1) and (GM2A) or (CTSA) and (GLB1) and (PSAP) or (CTSA) and (GLB1) and (GM2A)

578. Hexosaminidase A;Lysosomal Or Hexosaminidase B;Lysosomal
   H2O + Ganglioside GA2 (d18:1/12:0) → N-Acetylgalactosamine + Galactosyl Glucosyl Ceramide  (compartment l)
   Genes: (HEXA and HEXB and GM2A) or (HEXB and GM2A)

579. "Beta-Galactosidase, Lysosomal"
   H2O + Gd1B → D-Galactose + GalNac-Beta1->4(Neuac-Alpha2->8Neuac2->3)Gal-Beta1->4Glc-Beta1->1'Cer  (compartment l)
   Genes: GLB1

580. "Hexosaminidase A, Lysosomal"
   H2O + GalNac-Beta1->4(Neuac-Alpha2->8Neuac2->3)Gal-Beta1->4Glc-Beta1->1'Cer → N-Acetylgalactosamine + Ganglioside GD3 (d18:1/12:0)  (compartment l)
   Genes: HEXA and HEXB

581. "Beta-Glucosidase, Plasma Membrane (Gba2)"
   H2O + D-Glucosyl-N-Acylsphingosine → D-Glucose + N-Acylsphingosine  (extracellular space)
   Genes: GBA2

582. Sphingomyelin Synthase 2
   Phosphatidylcholine + N-Acylsphingosine → Diglyceride + Sphingomyelin  (extracellular space)
   Genes: SGMS2

583. "Sialidase, Cytosol (Neu2)"
   H2O + Gt1B → N-Acetylneuraminic acid + Gd1B  (cytosol)
   Genes: NEU2

584. "Sialidase, Plasma Membrane (Neu3)"
   H2O + Gd1C → N-Acetylneuraminic acid + Gm1B  (extracellular space)

585. "Sialidase, Plasma Membrane (Neu3)"
   H2O + Gm1B → N-Acetylneuraminic acid + Ganglioside GA1 (d18:1/12:0)  (extracellular space)
   Genes: NEU3

586. HMR_0765, EC 2.4.1.-
   D-Glucosyl-N-Acylsphingosine + Uridine diphosphategalactose → Hydrogen Ion + Uridine 5'-diphosphate + Galactosyl Glucosyl Ceramide  (endoplasmic reticulum)
   Genes: GLT8D1 or B4GALT7 or PIGV or PIGB or POMGNT1 or B4GALT1 or UGGT2 or GALNTL5 or GALNT7 or B4GALT2 or A4GNT or B4GALT6 or PIGZ or GLT8D2 or B4GALT4 or GCNT7 or STT3A or UGGT1 or B4GALNT3 or PIGM or OGT or GBGT1 or B3GNT7 or B4GALT5 or B4GALT3 or B3GALT2 or B3GALNT2 or POGLUT1 or STT3B or B4GALNT2 or MGAT5B or B3GNT2 or B3GALT1 or FUT9 or POFUT3 or QTGAL or B3GNT4 or B3GNT5 or B3GNT8 or B3GNT3 or FUT7 or B4GALNT4 or B3GALT5 or B3GLCT or ALG1L1P or FUT4 or POFUT4 or B3GNT6 or GLT6D1 or MGAT4D or GCNT2P1 or B3GNT9 or ALG1L2

587. Lactosylceramide 4-Alpha-Galactosyltransferase
   Galactosyl Glucosyl Ceramide + Uridine diphosphategalactose → Hydrogen Ion + Trihexosylceramide (d18:1/12:0) + Uridine 5'-diphosphate  (cytosol)
   Genes: A4GALT

588. 3-Dehydrosphinganine Reductase, EC 1.1.1.102
   Hydrogen Ion + NADPH + 3-Dehydrosphinganine → NADP + Sphinganine  (cytosol)
   Genes: KDSR

589. Dihydrosphingosine N-Acyltransferase
   Sphinganine + R Total Coenzyme A → Hydrogen Ion + CoA + Dihydroceramide  (cytosol)

590. Dihydroceramide Desaturase
   NADP + Dihydroceramide → Hydrogen Ion + NADPH + N-Acylsphingosine  (cytosol)
   Genes: DEGS1 or DEGS1 or DEGS2

591. Sphingomyelin Synthase (Homo Sapiens)
   Phosphatidylcholine + N-Acylsphingosine → Diglyceride + Sphingomyelin  (cytosol)
   Genes: SGMS1

592. Sphingomyelin Phosphodiesterase, EC 3.1.4.12
   H2O + Sphingomyelin → Hydrogen Ion + N-Acylsphingosine + Phosphorylcholine  (cytosol)
   Genes: SMPD3 or SMPD2 or SMPD4 or SMPD1 or ENPP7

593. S-Adenosyl-L-Methionine:Phosphodimethylethanolamine N-Methyltransferase, EC 2.1.1.103
   S-Adenosylmethionine + Phosphodimethylethanolamine ⇌ S-Adenosylhomocysteine + Phosphorylcholine  (cytosol)

594. S-Adenosyl-L-Methionine:Methylethanolamine Phosphate N-Methyltransferase, EC 2.1.1.103
   S-Adenosylmethionine + N-Methylethanolaminium Phosphate ⇌ 2 Hydrogen Ion + S-Adenosylhomocysteine + Phosphodimethylethanolamine  (cytosol)

595. Serine C-Palmitoyltransferase, EC 2.3.1.50
   Hydrogen Ion + L-Serine + Palmityl-CoA → CO2 + 3-Dehydrosphinganine + CoA  (cytosol)
   Genes: SPTLC1 and SPTLC2 and SPTLC3

596. Ceramide Diffusion
   N-Acylsphingosine [extracellular space] ⇌ N-Acylsphingosine [cytosol]

597. Dihydroceramide Desaturase
   Dihydroceramide + FAD → N-Acylsphingosine + FADH  (cytosol)
   Genes: DEGS1 or DEGS1 or DEGS2

598. Sphingolipid Long Chain Base Kinase (Sphinganine), EC 2.7.1.91
   ATP + Sphinganine → Hydrogen Ion + ADP + Sphinganine 1-phosphate  (cytosol)
   Genes: SPHK2 or SPHK1

599. 3-Sn-Phosphatidate Phosphohydrolase Sphingolipid Metabolism, EC 3.1.3.4
   H2O + Sphinganine 1-phosphate → Phosphate + Sphinganine  (cytosol)
   Genes: PLPP1 or SGPP1 or PLPP2 or PLPP3 or SGPP2

600. Arylsulfatase A
   H2O + Sulfatide Galactocerebroside → Hydrogen Ion + Galactosylceramide (d18:1/16:0) + Sulfate  (compartment l)
   Genes: ARSA

601. N-Acylsphingosine Amidohydrolase
   H2O + N-Acylsphingosine → R Total + Sphingosine  (compartment l)
   Genes: ASAH1 or ASAH1

602. Galactosylceramide Sulfotransferase
   Phosphoadenosine phosphosulfate + Galactosylceramide (d18:1/16:0) → Hydrogen Ion + "Adenosine 3',5'-diphosphate" + Sulfatide Galactocerebroside  (Golgi apparatus)
   Genes: GAL3ST1

603. "Lactosylceramide Alpha-2, 3-Sialyltransferase, Golgi Apparatus"
   Galactosyl Glucosyl Ceramide + Cytidine monophosphate N-acetylneuraminic acid → Hydrogen Ion + Cytidine monophosphate + Ganglioside GM3 (d18:1/12:0)  (Golgi apparatus)
   Genes: ST3GAL5

604. "Beta-Galactoside Alpha-2, 3-Sialyltransferase"
   Cytidine monophosphate N-acetylneuraminic acid + Ganglioside GM3 (d18:1/12:0) → Hydrogen Ion + Cytidine monophosphate + Ganglioside GD3 (d18:1/12:0)  (Golgi apparatus)
   Genes: ST8SIA1

605. "Beta-Galactosidase, Lysosomal"
   H2O + Ganglioside Gm1 → D-Galactose + Ganglioside GM2 (d18:1/12:0)  (compartment l)
   Genes: (CTSA) and (GLB1) and (GALNS) and (NEU1) and (PSAP) or (CTSA) and (GLB1) and (GALNS) and (NEU1) and (GM2A) or (CTSA) and (GLB1) and (PSAP) or (CTSA) and (GLB1) and (GM2A)

606. "Hexosaminidase A, Lysosomal"
   H2O + Ganglioside GM2 (d18:1/12:0) → N-Acetylgalactosamine + Ganglioside GM3 (d18:1/12:0)  (compartment l)
   Genes: HEXA and HEXB and GM2A

607. "Sialidase, Lysosomal (Neu1)"
   H2O + Ganglioside GM3 (d18:1/12:0) → N-Acetylneuraminic acid + Galactosyl Glucosyl Ceramide  (compartment l)
   Genes: GLB1 and NEU1 and CTSA and GALNS

608. "Alpha-Galactosidase, Lysosomal"
   H2O + Trihexosylceramide (d18:1/12:0) → D-Galactose + Galactosyl Glucosyl Ceramide  (compartment l)
   Genes: GLA and PSAP

609. "Sialidase, Cytosol (Neu2)"
   H2O + Gt1B → N-Acetylneuraminic acid + Gd1B  (cytosol)
   Genes: NEU2

610. HMR_0765, EC 2.4.1.-
   D-Glucosyl-N-Acylsphingosine + Uridine diphosphategalactose → Hydrogen Ion + Uridine 5'-diphosphate + Galactosyl Glucosyl Ceramide  (endoplasmic reticulum)
   Genes: GLT8D1 or B4GALT7 or PIGV or PIGB or POMGNT1 or B4GALT1 or UGGT2 or GALNTL5 or GALNT7 or B4GALT2 or A4GNT or B4GALT6 or PIGZ or GLT8D2 or B4GALT4 or GCNT7 or STT3A or UGGT1 or B4GALNT3 or PIGM or OGT or GBGT1 or B3GNT7 or B4GALT5 or B4GALT3 or B3GALT2 or B3GALNT2 or POGLUT1 or STT3B or B4GALNT2 or MGAT5B or B3GNT2 or B3GALT1 or FUT9 or POFUT3 or QTGAL or B3GNT4 or B3GNT5 or B3GNT8 or B3GNT3 or FUT7 or B4GALNT4 or B3GALT5 or B3GLCT or ALG1L1P or FUT4 or POFUT4 or B3GNT6 or GLT6D1 or MGAT4D or GCNT2P1 or B3GNT9 or ALG1L2

611. Lactosylceramide 4-Alpha-Galactosyltransferase
   Galactosyl Glucosyl Ceramide + Uridine diphosphategalactose → Hydrogen Ion + Trihexosylceramide (d18:1/12:0) + Uridine 5'-diphosphate  (Golgi apparatus)
   Genes: A4GALT

612. "Beta-1, 3-Galactosyltransferase 3"
   Trihexosylceramide (d18:1/12:0) + Uridine diphosphate-N-acetylgalactosamine → Hydrogen Ion + Uridine 5'-diphosphate + Tetrahexosylceramide (d18:1/12:0)  (Golgi apparatus)
   Genes: B3GALNT1 or B3GALNT1 or B3GALNT1 or B3GALNT1

613. "Beta-1, 3-Galactosyltransferase 5"
   Uridine diphosphategalactose + Tetrahexosylceramide (d18:1/12:0) → Hydrogen Ion + Uridine 5'-diphosphate + Galactosylgloboside  (Golgi apparatus)
   Genes: B3GALT5 or B3GALT5 or B3GALT5 or B3GALT5 or B3GALT5

614. "Beta-Galactoside Alpha-2, 3-Sialyltransferase, Golgi Apparatus"
   Galactosylgloboside + Cytidine monophosphate N-acetylneuraminic acid → Hydrogen Ion + Cytidine monophosphate + Sialyl Galactosylgloboside  (Golgi apparatus)
   Genes: ST3GAL2

615. "Beta-Galactoside Alpha-2, 3-Sialyltransferase"
   Cytidine monophosphate N-acetylneuraminic acid + Sialyl Galactosylgloboside → Hydrogen Ion + Disialyl-Galactosylgloboside + Cytidine monophosphate  (Golgi apparatus)
   Genes: ST8SIA1

616. "UDP-GlcNac:Betagal Beta-1, 3-N-Acetylglucosaminyltransferase 3, Golgi Apparatus"
   N-Acetylgalactosamine + Tetrahexosylceramide (d18:1/12:0) → Beta GalNAc globoside (homo sapiens) + H2O  (Golgi apparatus)
   Genes: B3GNT3

617. Arylsulfatase A
   H2O + Sulfatide Galactocerebroside → Hydrogen Ion + Galactosylceramide (d18:1/16:0) + Sulfate  (compartment l)
   Genes: ARSA

618. Galactocerebrosidase
   H2O + Galactosylceramide (d18:1/16:0) → N-Acylsphingosine + D-Galactose  (compartment l)
   Genes: GALC

619. N-Acylsphingosine Amidohydrolase
   H2O + N-Acylsphingosine → R Total + Sphingosine  (compartment l)
   Genes: ASAH1 or ASAH1

620. "N-Acetylgalactosaminidase, Beta-"
   Hydrogen Ion + Beta GalNAc globoside (homo sapiens) + Uridine 5'-diphosphate → Tetrahexosylceramide (d18:1/12:0) + Uridine diphosphate-N-acetylgalactosamine  (compartment l)

621. Galactosylceramide Sulfotransferase
   Phosphoadenosine phosphosulfate + Galactosylceramide (d18:1/16:0) → Hydrogen Ion + "Adenosine 3',5'-diphosphate" + Sulfatide Galactocerebroside  (Golgi apparatus)
   Genes: GAL3ST1

622. "Lactosylceramide Alpha-2, 3-Sialyltransferase, Golgi Apparatus"
   Galactosyl Glucosyl Ceramide + Cytidine monophosphate N-acetylneuraminic acid → Hydrogen Ion + Cytidine monophosphate + Ganglioside GM3 (d18:1/12:0)  (Golgi apparatus)
   Genes: ST3GAL5

623. "Beta-Galactoside Alpha-2, 3-Sialyltransferase"
   Cytidine monophosphate N-acetylneuraminic acid + Ganglioside GM3 (d18:1/12:0) → Hydrogen Ion + Cytidine monophosphate + Ganglioside GD3 (d18:1/12:0)  (Golgi apparatus)
   Genes: ST8SIA1

624. Ganglioside O-Acetylation
   Acetyl-CoA + Ganglioside GD3 (d18:1/12:0) → CoA + 9-O-Acetylated Gd3  (Golgi apparatus)
   Genes: SLC33A1

625. Sphingosine Kinase 2, EC 2.7.1.91
   ATP + Sphingosine → Hydrogen Ion + ADP + Sphingosine 1-phosphate  (cytosol)
   Genes: SPHK2 or SPHK1

626. 3-Dehydrosphinganine Reductase, EC 1.1.1.102
   Hydrogen Ion + NADPH + 3-Dehydrosphinganine → NADP + Sphinganine  (cytosol)
   Genes: KDSR

627. Sphingolipid Long Chain Base Kinase (Sphinganine), EC 2.7.1.91
   ATP + Sphinganine → Hydrogen Ion + ADP + Sphinganine 1-phosphate  (cytosol)
   Genes: SPHK2 or SPHK1

628. Serine C-Palmitoyltransferase, EC 2.3.1.50
   Hydrogen Ion + L-Serine + Palmityl-CoA → CO2 + 3-Dehydrosphinganine + CoA  (cytosol)
   Genes: SPTLC1 and SPTLC2 and SPTLC3

629. S-Adenosyl-L-Methionine:Methylethanolamine Phosphate N-Methyltransferase, EC 2.1.1.103
   S-Adenosylmethionine + N-Methylethanolaminium Phosphate ⇌ 2 Hydrogen Ion + S-Adenosylhomocysteine + Phosphodimethylethanolamine  (cytosol)

630. S-Adenosyl-L-Methionine:Phosphodimethylethanolamine N-Methyltransferase, EC 2.1.1.103
   S-Adenosylmethionine + Phosphodimethylethanolamine ⇌ S-Adenosylhomocysteine + Phosphorylcholine  (cytosol)

631. Hexadecanal:NADP+ Delta2-Oxidoreductase
   Hydrogen Ion + NADPH + Hexadecenal → NADP + Palmitaldehyde  (cytosol)

632. 3-Sn-Phosphatidate Phosphohydrolase Sphingolipid Metabolism, EC 3.1.3.4
   H2O + Sphinganine 1-phosphate → Phosphate + Sphinganine  (cytosol)
   Genes: PLPP1 or SGPP1 or PLPP2 or PLPP3 or SGPP2

633. Sphinganine-1-Phosphate Palmitaldehyde-Lyase Sphingolipid Metabolism
   Sphingosine 1-phosphate → O-Phosphoethanolamine + Hexadecenal  (cytosol)
   Genes: SGPL1

634. Alkaline Ceramidase 1 (Acer1) Or Alkaline Ceramidase 3 (Acer3)
   H2O + N-Acylsphingosine → Sphingosine + R Total  (endoplasmic reticulum)
   Genes: ACER1 or ACER3

635. "Beta-Galactosidase, Lysosomal"
   H2O + Ganglioside Gm1 → D-Galactose + Ganglioside GM2 (d18:1/12:0)  (compartment l)
   Genes: (CTSA) and (GLB1) and (GALNS) and (NEU1) and (PSAP) or (CTSA) and (GLB1) and (GALNS) and (NEU1) and (GM2A) or (CTSA) and (GLB1) and (PSAP) or (CTSA) and (GLB1) and (GM2A)

636. "Hexosaminidase A, Lysosomal"
   H2O + Ganglioside GM2 (d18:1/12:0) → N-Acetylgalactosamine + Ganglioside GM3 (d18:1/12:0)  (compartment l)
   Genes: HEXA and HEXB and GM2A

637. "Sialidase, Lysosomal (Neu1)"
   H2O + Ganglioside GM3 (d18:1/12:0) → N-Acetylneuraminic acid + Galactosyl Glucosyl Ceramide  (compartment l)
   Genes: GLB1 and NEU1 and CTSA and GALNS

638. "Beta-Glucosidase, Plasma Membrane (Gba2)"
   H2O + D-Glucosyl-N-Acylsphingosine → D-Glucose + N-Acylsphingosine  (extracellular space)
   Genes: GBA2

639. Ceramide Diffusion
   N-Acylsphingosine [extracellular space] ⇌ N-Acylsphingosine [cytosol]

640. Sphingomyelin Synthase (Homo Sapiens)
   Phosphatidylcholine + N-Acylsphingosine → Diglyceride + Sphingomyelin  (cytosol)
   Genes: SGMS1

641. Sphingomyelin Phosphodiesterase, EC 3.1.4.12
   H2O + Sphingomyelin → Hydrogen Ion + N-Acylsphingosine + Phosphorylcholine  (cytosol)
   Genes: SMPD3 or SMPD2 or SMPD4 or SMPD1 or ENPP7

642. Ceramide Glucosyltransferase, EC 2.4.1.80
   N-Acylsphingosine + Uridine diphosphate glucose → Hydrogen Ion + Uridine 5'-diphosphate + D-Glucosyl-N-Acylsphingosine  (cytosol)
   Genes: UGCG

643. Glucosylceramidase
   H2O + D-Glucosyl-N-Acylsphingosine → D-Glucose + N-Acylsphingosine  (cytosol)
   Genes: GBA1 or GBA1 or GBA1 or GBA1 or GBA1

644. Sphingomyelin Synthase 2
   Phosphatidylcholine + N-Acylsphingosine → Diglyceride + Sphingomyelin  (extracellular space)
   Genes: SGMS2

645. "Sialidase, Cytosol (Neu2)"
   H2O + Gt1B → N-Acetylneuraminic acid + Gd1B  (cytosol)
   Genes: NEU2

646. HMR_0765, EC 2.4.1.-
   D-Glucosyl-N-Acylsphingosine + Uridine diphosphategalactose → Hydrogen Ion + Uridine 5'-diphosphate + Galactosyl Glucosyl Ceramide  (endoplasmic reticulum)
   Genes: GLT8D1 or B4GALT7 or PIGV or PIGB or POMGNT1 or B4GALT1 or UGGT2 or GALNTL5 or GALNT7 or B4GALT2 or A4GNT or B4GALT6 or PIGZ or GLT8D2 or B4GALT4 or GCNT7 or STT3A or UGGT1 or B4GALNT3 or PIGM or OGT or GBGT1 or B3GNT7 or B4GALT5 or B4GALT3 or B3GALT2 or B3GALNT2 or POGLUT1 or STT3B or B4GALNT2 or MGAT5B or B3GNT2 or B3GALT1 or FUT9 or POFUT3 or QTGAL or B3GNT4 or B3GNT5 or B3GNT8 or B3GNT3 or FUT7 or B4GALNT4 or B3GALT5 or B3GLCT or ALG1L1P or FUT4 or POFUT4 or B3GNT6 or GLT6D1 or MGAT4D or GCNT2P1 or B3GNT9 or ALG1L2

647. Lactosylceramide 4-Alpha-Galactosyltransferase
   Galactosyl Glucosyl Ceramide + Uridine diphosphategalactose → Hydrogen Ion + Trihexosylceramide (d18:1/12:0) + Uridine 5'-diphosphate  (cytosol)
   Genes: A4GALT

648. 3-Dehydrosphinganine Reductase, EC 1.1.1.102
   Hydrogen Ion + NADPH + 3-Dehydrosphinganine → NADP + Sphinganine  (cytosol)
   Genes: KDSR

649. Dihydrosphingosine N-Acyltransferase
   Sphinganine + R Total Coenzyme A → Hydrogen Ion + CoA + Dihydroceramide  (cytosol)

650. Dihydroceramide Desaturase
   Dihydroceramide + FAD → N-Acylsphingosine + FADH  (cytosol)
   Genes: DEGS1 or DEGS1 or DEGS2

651. Ceramide Kinase
   ATP + N-Acylsphingosine → Hydrogen Ion + ADP + Ceramide 1-Phosphate  (cytosol)
   Genes: CERK or CERK

652. Serine C-Palmitoyltransferase, EC 2.3.1.50
   Hydrogen Ion + L-Serine + Palmityl-CoA → CO2 + 3-Dehydrosphinganine + CoA  (cytosol)
   Genes: SPTLC1 and SPTLC2 and SPTLC3

653. S-Adenosyl-L-Methionine:Methylethanolamine Phosphate N-Methyltransferase, EC 2.1.1.103
   S-Adenosylmethionine + N-Methylethanolaminium Phosphate ⇌ 2 Hydrogen Ion + S-Adenosylhomocysteine + Phosphodimethylethanolamine  (cytosol)

654. S-Adenosyl-L-Methionine:Phosphodimethylethanolamine N-Methyltransferase, EC 2.1.1.103
   S-Adenosylmethionine + Phosphodimethylethanolamine ⇌ S-Adenosylhomocysteine + Phosphorylcholine  (cytosol)

655. Hexadecanal:NADP+ Delta2-Oxidoreductase
   Hydrogen Ion + NADPH + Hexadecenal → NADP + Palmitaldehyde  (cytosol)

656. Sphingomyelin Synthase (Homo Sapiens)
   Phosphatidylcholine + N-Acylsphingosine → Diglyceride + Sphingomyelin  (cytosol)
   Genes: SGMS1

657. Sphingomyelin Phosphodiesterase, EC 3.1.4.12
   H2O + Sphingomyelin → Hydrogen Ion + N-Acylsphingosine + Phosphorylcholine  (cytosol)
   Genes: SMPD3 or SMPD2 or SMPD4 or SMPD1 or ENPP7

658. Ceramide Diffusion
   N-Acylsphingosine [extracellular space] ⇌ N-Acylsphingosine [cytosol]

659. Ceramide Glucosyltransferase, EC 2.4.1.80
   N-Acylsphingosine + Uridine diphosphate glucose → Hydrogen Ion + Uridine 5'-diphosphate + D-Glucosyl-N-Acylsphingosine  (cytosol)
   Genes: UGCG

660. Glucosylceramidase
   H2O + D-Glucosyl-N-Acylsphingosine → D-Glucose + N-Acylsphingosine  (cytosol)
   Genes: GBA1 or GBA1 or GBA1 or GBA1 or GBA1

661. Galactocerebrosidase
   H2O + Galactosylceramide (d18:1/16:0) → N-Acylsphingosine + D-Galactose  (compartment l)
   Genes: GALC

662. N-Acylsphingosine Amidohydrolase
   H2O + N-Acylsphingosine → R Total + Sphingosine  (compartment l)
   Genes: ASAH1 or ASAH1

663. Sphingosine Kinase 2, EC 2.7.1.91
   ATP + Sphingosine → Hydrogen Ion + ADP + Sphingosine 1-phosphate  (cytosol)
   Genes: SPHK2 or SPHK1

664. Sphinganine-1-Phosphate Palmitaldehyde-Lyase Sphingolipid Metabolism
   Sphingosine 1-phosphate → O-Phosphoethanolamine + Hexadecenal  (cytosol)
   Genes: SGPL1

665. "Alpha-Galactosidase, Lysosomal"
   H2O + Trihexosylceramide (d18:1/12:0) → D-Galactose + Galactosyl Glucosyl Ceramide  (compartment l)
   Genes: GLA and PSAP

666. "Sialidase, Plasma Membrane (Neu3)"
   H2O + Gd1C → N-Acetylneuraminic acid + Gm1B  (extracellular space)

667. "Sialidase, Plasma Membrane (Neu3)"
   H2O + Gm1B → N-Acetylneuraminic acid + Ganglioside GA1 (d18:1/12:0)  (extracellular space)
   Genes: NEU3

668. "Sialidase, Plasma Membrane (Neu3)"
   H2O + Gq1B → N-Acetylneuraminic acid + Gt1B  (extracellular space)
   Genes: NEU3

669. "Sialidase, Plasma Membrane (Neu3)"
   H2O + Gt1B → N-Acetylneuraminic acid + Gd1B  (extracellular space)
   Genes: NEU3

670. "Sialidase, Plasma Membrane (Neu3)"
   H2O + Gd1B → N-Acetylneuraminic acid + Ganglioside Gm1  (extracellular space)
   Genes: NEU3

671. HMR_0765, EC 2.4.1.-
   D-Glucosyl-N-Acylsphingosine + Uridine diphosphategalactose → Hydrogen Ion + Uridine 5'-diphosphate + Galactosyl Glucosyl Ceramide  (endoplasmic reticulum)
   Genes: GLT8D1 or B4GALT7 or PIGV or PIGB or POMGNT1 or B4GALT1 or UGGT2 or GALNTL5 or GALNT7 or B4GALT2 or A4GNT or B4GALT6 or PIGZ or GLT8D2 or B4GALT4 or GCNT7 or STT3A or UGGT1 or B4GALNT3 or PIGM or OGT or GBGT1 or B3GNT7 or B4GALT5 or B4GALT3 or B3GALT2 or B3GALNT2 or POGLUT1 or STT3B or B4GALNT2 or MGAT5B or B3GNT2 or B3GALT1 or FUT9 or POFUT3 or QTGAL or B3GNT4 or B3GNT5 or B3GNT8 or B3GNT3 or FUT7 or B4GALNT4 or B3GALT5 or B3GLCT or ALG1L1P or FUT4 or POFUT4 or B3GNT6 or GLT6D1 or MGAT4D or GCNT2P1 or B3GNT9 or ALG1L2

672. Lactosylceramide 4-Alpha-Galactosyltransferase
   Galactosyl Glucosyl Ceramide + Uridine diphosphategalactose → Hydrogen Ion + Trihexosylceramide (d18:1/12:0) + Uridine 5'-diphosphate  (cytosol)
   Genes: A4GALT

673. 3-Dehydrosphinganine Reductase, EC 1.1.1.102
   Hydrogen Ion + NADPH + 3-Dehydrosphinganine → NADP + Sphinganine  (cytosol)
   Genes: KDSR

674. Dihydrosphingosine N-Acyltransferase
   Sphinganine + R Total Coenzyme A → Hydrogen Ion + CoA + Dihydroceramide  (cytosol)

675. Dihydroceramide Desaturase
   NADP + Dihydroceramide → Hydrogen Ion + NADPH + N-Acylsphingosine  (cytosol)
   Genes: DEGS1 or DEGS1 or DEGS2

676. Sphingomyelin Synthase (Homo Sapiens)
   Phosphatidylcholine + N-Acylsphingosine → Diglyceride + Sphingomyelin  (cytosol)
   Genes: SGMS1

677. Sphingomyelin Phosphodiesterase, EC 3.1.4.12
   H2O + Sphingomyelin → Hydrogen Ion + N-Acylsphingosine + Phosphorylcholine  (cytosol)
   Genes: SMPD3 or SMPD2 or SMPD4 or SMPD1 or ENPP7

678. S-Adenosyl-L-Methionine:Phosphodimethylethanolamine N-Methyltransferase, EC 2.1.1.103
   S-Adenosylmethionine + Phosphodimethylethanolamine ⇌ S-Adenosylhomocysteine + Phosphorylcholine  (cytosol)

679. S-Adenosyl-L-Methionine:Methylethanolamine Phosphate N-Methyltransferase, EC 2.1.1.103
   S-Adenosylmethionine + N-Methylethanolaminium Phosphate ⇌ 2 Hydrogen Ion + S-Adenosylhomocysteine + Phosphodimethylethanolamine  (cytosol)

680. Serine C-Palmitoyltransferase, EC 2.3.1.50
   Hydrogen Ion + L-Serine + Palmityl-CoA → CO2 + 3-Dehydrosphinganine + CoA  (cytosol)
   Genes: SPTLC1 and SPTLC2 and SPTLC3

681. Hexadecanal:NADP+ Delta2-Oxidoreductase
   Hydrogen Ion + NADPH + Hexadecenal → NADP + Palmitaldehyde  (cytosol)

682. Ceramide Diffusion
   N-Acylsphingosine [extracellular space] ⇌ N-Acylsphingosine [cytosol]

683. Ceramide Glucosyltransferase, EC 2.4.1.80
   N-Acylsphingosine + Uridine diphosphate glucose → Hydrogen Ion + Uridine 5'-diphosphate + D-Glucosyl-N-Acylsphingosine  (cytosol)
   Genes: UGCG

684. Glucosylceramidase
   H2O + D-Glucosyl-N-Acylsphingosine → D-Glucose + N-Acylsphingosine  (cytosol)
   Genes: GBA1 or GBA1 or GBA1 or GBA1 or GBA1

685. Sphingolipid Long Chain Base Kinase (Sphinganine), EC 2.7.1.91
   ATP + Sphinganine → Hydrogen Ion + ADP + Sphinganine 1-phosphate  (cytosol)
   Genes: SPHK2 or SPHK1

686. 3-Sn-Phosphatidate Phosphohydrolase Sphingolipid Metabolism, EC 3.1.3.4
   H2O + Sphinganine 1-phosphate → Phosphate + Sphinganine  (cytosol)
   Genes: PLPP1 or SGPP1 or PLPP2 or PLPP3 or SGPP2

687. Arylsulfatase A
   H2O + Sulfatide Galactocerebroside → Hydrogen Ion + Galactosylceramide (d18:1/16:0) + Sulfate  (compartment l)
   Genes: ARSA

688. Galactocerebrosidase
   H2O + Galactosylceramide (d18:1/16:0) → N-Acylsphingosine + D-Galactose  (compartment l)
   Genes: GALC

689. N-Acylsphingosine Amidohydrolase
   H2O + N-Acylsphingosine → R Total + Sphingosine  (compartment l)
   Genes: ASAH1 or ASAH1

690. Galactosylceramide Sulfotransferase
   Phosphoadenosine phosphosulfate + Galactosylceramide (d18:1/16:0) → Hydrogen Ion + "Adenosine 3',5'-diphosphate" + Sulfatide Galactocerebroside  (Golgi apparatus)
   Genes: GAL3ST1

691. Sphingosine Kinase 2, EC 2.7.1.91
   ATP + Sphingosine → Hydrogen Ion + ADP + Sphingosine 1-phosphate  (cytosol)
   Genes: SPHK2 or SPHK1

692. Sphinganine-1-Phosphate Palmitaldehyde-Lyase Sphingolipid Metabolism
   Sphingosine 1-phosphate → O-Phosphoethanolamine + Hexadecenal  (cytosol)
   Genes: SGPL1

693. Alkaline Ceramidase 1 (Acer1) Or Alkaline Ceramidase 3 (Acer3)
   H2O + N-Acylsphingosine → Sphingosine + R Total  (endoplasmic reticulum)
   Genes: ACER1 or ACER3

694. "Beta-Galactosidase, Lysosomal"
   H2O + Ganglioside Gm1 → D-Galactose + Ganglioside GM2 (d18:1/12:0)  (compartment l)
   Genes: (CTSA) and (GLB1) and (GALNS) and (NEU1) and (PSAP) or (CTSA) and (GLB1) and (GALNS) and (NEU1) and (GM2A) or (CTSA) and (GLB1) and (PSAP) or (CTSA) and (GLB1) and (GM2A)

695. "Hexosaminidase A, Lysosomal"
   H2O + Ganglioside GM2 (d18:1/12:0) → N-Acetylgalactosamine + Ganglioside GM3 (d18:1/12:0)  (compartment l)
   Genes: HEXA and HEXB and GM2A

696. "Sialidase, Lysosomal (Neu1)"
   H2O + Ganglioside GM3 (d18:1/12:0) → N-Acetylneuraminic acid + Galactosyl Glucosyl Ceramide  (compartment l)
   Genes: GLB1 and NEU1 and CTSA and GALNS

697. "Beta-Glucosidase, Plasma Membrane (Gba2)"
   H2O + D-Glucosyl-N-Acylsphingosine → D-Glucose + N-Acylsphingosine  (extracellular space)
   Genes: GBA2

698. "Alpha-Galactosidase, Lysosomal"
   H2O + Trihexosylceramide (d18:1/12:0) → D-Galactose + Galactosyl Glucosyl Ceramide  (compartment l)
   Genes: GLA and PSAP

699. "Sialidase, Cytosol (Neu2)"
   H2O + Gt1B → N-Acetylneuraminic acid + Gd1B  (cytosol)
   Genes: NEU2

700. HMR_0765, EC 2.4.1.-
   D-Glucosyl-N-Acylsphingosine + Uridine diphosphategalactose → Hydrogen Ion + Uridine 5'-diphosphate + Galactosyl Glucosyl Ceramide  (endoplasmic reticulum)
   Genes: GLT8D1 or B4GALT7 or PIGV or PIGB or POMGNT1 or B4GALT1 or UGGT2 or GALNTL5 or GALNT7 or B4GALT2 or A4GNT or B4GALT6 or PIGZ or GLT8D2 or B4GALT4 or GCNT7 or STT3A or UGGT1 or B4GALNT3 or PIGM or OGT or GBGT1 or B3GNT7 or B4GALT5 or B4GALT3 or B3GALT2 or B3GALNT2 or POGLUT1 or STT3B or B4GALNT2 or MGAT5B or B3GNT2 or B3GALT1 or FUT9 or POFUT3 or QTGAL or B3GNT4 or B3GNT5 or B3GNT8 or B3GNT3 or FUT7 or B4GALNT4 or B3GALT5 or B3GLCT or ALG1L1P or FUT4 or POFUT4 or B3GNT6 or GLT6D1 or MGAT4D or GCNT2P1 or B3GNT9 or ALG1L2

701. Lactosylceramide 4-Alpha-Galactosyltransferase
   Galactosyl Glucosyl Ceramide + Uridine diphosphategalactose → Hydrogen Ion + Trihexosylceramide (d18:1/12:0) + Uridine 5'-diphosphate  (cytosol)
   Genes: A4GALT

702. 3-Dehydrosphinganine Reductase, EC 1.1.1.102
   Hydrogen Ion + NADPH + 3-Dehydrosphinganine → NADP + Sphinganine  (cytosol)
   Genes: KDSR

703. Sphingolipid Long Chain Base Kinase (Sphinganine), EC 2.7.1.91
   ATP + Sphinganine → Hydrogen Ion + ADP + Sphinganine 1-phosphate  (cytosol)
   Genes: SPHK2 or SPHK1

704. Serine C-Palmitoyltransferase, EC 2.3.1.50
   Hydrogen Ion + L-Serine + Palmityl-CoA → CO2 + 3-Dehydrosphinganine + CoA  (cytosol)
   Genes: SPTLC1 and SPTLC2 and SPTLC3

705. S-Adenosyl-L-Methionine:Methylethanolamine Phosphate N-Methyltransferase, EC 2.1.1.103
   S-Adenosylmethionine + N-Methylethanolaminium Phosphate ⇌ 2 Hydrogen Ion + S-Adenosylhomocysteine + Phosphodimethylethanolamine  (cytosol)

706. S-Adenosyl-L-Methionine:Phosphodimethylethanolamine N-Methyltransferase, EC 2.1.1.103
   S-Adenosylmethionine + Phosphodimethylethanolamine ⇌ S-Adenosylhomocysteine + Phosphorylcholine  (cytosol)

707. 3-Sn-Phosphatidate Phosphohydrolase Sphingolipid Metabolism, EC 3.1.3.4
   H2O + Sphinganine 1-phosphate → Phosphate + Sphinganine  (cytosol)
   Genes: PLPP1 or SGPP1 or PLPP2 or PLPP3 or SGPP2

708. Arylsulfatase A
   H2O + Sulfatide Galactocerebroside → Hydrogen Ion + Galactosylceramide (d18:1/16:0) + Sulfate  (compartment l)
   Genes: ARSA

709. "UDP-GlcNac:Betagal Beta-1, 3-N-Acetylglucosaminyltransferase 3, Golgi Apparatus"
   Uridine diphosphategalactose + D-Glucosyl-N-Acylsphingosine → Hydrogen Ion + Galactosyl Glucosyl Ceramide + Uridine 5'-diphosphate  (Golgi apparatus)
   Genes: B3GNT3

710. Galactosylceramide Sulfotransferase
   Phosphoadenosine phosphosulfate + Galactosylceramide (d18:1/16:0) → Hydrogen Ion + "Adenosine 3',5'-diphosphate" + Sulfatide Galactocerebroside  (Golgi apparatus)
   Genes: GAL3ST1

711. Alkaline Ceramidase 1 (Acer1) Or Alkaline Ceramidase 3 (Acer3)
   H2O + N-Acylsphingosine → Sphingosine + R Total  (endoplasmic reticulum)
   Genes: ACER1 or ACER3

712. Ceramide Diffusion
   N-Acylsphingosine [extracellular space] ⇌ N-Acylsphingosine [cytosol]

713. Sphingomyelin Synthase (Homo Sapiens)
   Phosphatidylcholine + N-Acylsphingosine → Diglyceride + Sphingomyelin  (cytosol)
   Genes: SGMS1

714. Sphingomyelin Phosphodiesterase, EC 3.1.4.12
   H2O + Sphingomyelin → Hydrogen Ion + N-Acylsphingosine + Phosphorylcholine  (cytosol)
   Genes: SMPD3 or SMPD2 or SMPD4 or SMPD1 or ENPP7

715. Ceramide Glucosyltransferase, EC 2.4.1.80
   N-Acylsphingosine + Uridine diphosphate glucose → Hydrogen Ion + Uridine 5'-diphosphate + D-Glucosyl-N-Acylsphingosine  (cytosol)
   Genes: UGCG

716. Glucosylceramidase
   H2O + D-Glucosyl-N-Acylsphingosine → D-Glucose + N-Acylsphingosine  (cytosol)
   Genes: GBA1 or GBA1 or GBA1 or GBA1 or GBA1

717. "Alpha-Galactosidase, Lysosomal"
   H2O + Trihexosylceramide (d18:1/12:0) → D-Galactose + Galactosyl Glucosyl Ceramide  (compartment l)
   Genes: GLA and PSAP

718. "Sialidase, Plasma Membrane (Neu3)"
   H2O + Gq1B → N-Acetylneuraminic acid + Gt1B  (extracellular space)
   Genes: NEU3

719. "Sialidase, Plasma Membrane (Neu3)"
   H2O + Gt1B → N-Acetylneuraminic acid + Gd1B  (extracellular space)
   Genes: NEU3

720. "Sialidase, Plasma Membrane (Neu3)"
   H2O + Gd1B → N-Acetylneuraminic acid + Ganglioside Gm1  (extracellular space)
   Genes: NEU3

721. Sphingomyelin Synthase 1 Or Sphingomyelin Synthase 2
   N-Acylsphingosine + Phosphatidylcholine → Sphingomyelin + Diglyceride  (Golgi apparatus)
   Genes: SGMS2 or SGMS1

722. HMR_0765, EC 2.4.1.-
   D-Glucosyl-N-Acylsphingosine + Uridine diphosphategalactose → Hydrogen Ion + Uridine 5'-diphosphate + Galactosyl Glucosyl Ceramide  (endoplasmic reticulum)
   Genes: GLT8D1 or B4GALT7 or PIGV or PIGB or POMGNT1 or B4GALT1 or UGGT2 or GALNTL5 or GALNT7 or B4GALT2 or A4GNT or B4GALT6 or PIGZ or GLT8D2 or B4GALT4 or GCNT7 or STT3A or UGGT1 or B4GALNT3 or PIGM or OGT or GBGT1 or B3GNT7 or B4GALT5 or B4GALT3 or B3GALT2 or B3GALNT2 or POGLUT1 or STT3B or B4GALNT2 or MGAT5B or B3GNT2 or B3GALT1 or FUT9 or POFUT3 or QTGAL or B3GNT4 or B3GNT5 or B3GNT8 or B3GNT3 or FUT7 or B4GALNT4 or B3GALT5 or B3GLCT or ALG1L1P or FUT4 or POFUT4 or B3GNT6 or GLT6D1 or MGAT4D or GCNT2P1 or B3GNT9 or ALG1L2

723. Lactosylceramide 4-Alpha-Galactosyltransferase
   Galactosyl Glucosyl Ceramide + Uridine diphosphategalactose → Hydrogen Ion + Trihexosylceramide (d18:1/12:0) + Uridine 5'-diphosphate  (cytosol)
   Genes: A4GALT

724. 3-Dehydrosphinganine Reductase, EC 1.1.1.102
   Hydrogen Ion + NADPH + 3-Dehydrosphinganine → NADP + Sphinganine  (cytosol)
   Genes: KDSR

725. Sphingolipid Long Chain Base Kinase (Sphinganine), EC 2.7.1.91
   ATP + Sphinganine → Hydrogen Ion + ADP + Sphinganine 1-phosphate  (cytosol)
   Genes: SPHK2 or SPHK1

726. Serine C-Palmitoyltransferase, EC 2.3.1.50
   Hydrogen Ion + L-Serine + Palmityl-CoA → CO2 + 3-Dehydrosphinganine + CoA  (cytosol)
   Genes: SPTLC1 and SPTLC2 and SPTLC3

727. S-Adenosyl-L-Methionine:Methylethanolamine Phosphate N-Methyltransferase, EC 2.1.1.103
   S-Adenosylmethionine + N-Methylethanolaminium Phosphate ⇌ 2 Hydrogen Ion + S-Adenosylhomocysteine + Phosphodimethylethanolamine  (cytosol)

728. S-Adenosyl-L-Methionine:Phosphodimethylethanolamine N-Methyltransferase, EC 2.1.1.103
   S-Adenosylmethionine + Phosphodimethylethanolamine ⇌ S-Adenosylhomocysteine + Phosphorylcholine  (cytosol)

729. Arylsulfatase A
   H2O + Sulfatide Galactocerebroside → Hydrogen Ion + Galactosylceramide (d18:1/16:0) + Sulfate  (compartment l)
   Genes: ARSA

730. Galactocerebrosidase
   H2O + Galactosylceramide (d18:1/16:0) → N-Acylsphingosine + D-Galactose  (compartment l)
   Genes: GALC

731. N-Acylsphingosine Amidohydrolase
   H2O + N-Acylsphingosine → R Total + Sphingosine  (compartment l)
   Genes: ASAH1 or ASAH1

732. Galactosylceramide Sulfotransferase
   Phosphoadenosine phosphosulfate + Galactosylceramide (d18:1/16:0) → Hydrogen Ion + "Adenosine 3',5'-diphosphate" + Sulfatide Galactocerebroside  (Golgi apparatus)
   Genes: GAL3ST1

733. Glucosylceramidase
   H2O + D-Glucosyl-N-Acylsphingosine → D-Glucose + N-Acylsphingosine  (cytosol)
   Genes: GBA1 or GBA1 or GBA1 or GBA1 or GBA1

734. Sphingomyelin Synthase (Homo Sapiens)
   Phosphatidylcholine + N-Acylsphingosine → Diglyceride + Sphingomyelin  (cytosol)
   Genes: SGMS1

735. Sphingomyelin Phosphodiesterase, EC 3.1.4.12
   H2O + Sphingomyelin → Hydrogen Ion + N-Acylsphingosine + Phosphorylcholine  (cytosol)
   Genes: SMPD3 or SMPD2 or SMPD4 or SMPD1 or ENPP7

736. Ceramide Diffusion
   N-Acylsphingosine [extracellular space] ⇌ N-Acylsphingosine [cytosol]

737. "Sphingoid Base-Phosphate Phosphatase (Sphinganine 1-Phosphatase), Endoplasmic Reticulum", EC 3.1.3.-, 3.1.3.4
   H2O + Sphinganine 1-phosphate → Phosphate + Sphinganine  (endoplasmic reticulum)
   Genes: SGPP1

738. "Lactosylceramide Alpha-2, 3-Sialyltransferase, Golgi Apparatus"
   Galactosyl Glucosyl Ceramide + Cytidine monophosphate N-acetylneuraminic acid → Hydrogen Ion + Cytidine monophosphate + Ganglioside GM3 (d18:1/12:0)  (Golgi apparatus)
   Genes: ST3GAL5

739. "Beta-Galactoside Alpha-2, 3-Sialyltransferase"
   Cytidine monophosphate N-acetylneuraminic acid + Ganglioside GM3 (d18:1/12:0) → Hydrogen Ion + Cytidine monophosphate + Ganglioside GD3 (d18:1/12:0)  (Golgi apparatus)
   Genes: ST8SIA1

740. Alkaline Ceramidase 1 (Acer1) Or Alkaline Ceramidase 3 (Acer3)
   H2O + N-Acylsphingosine → Sphingosine + R Total  (endoplasmic reticulum)
   Genes: ACER1 or ACER3

741. "Beta-Galactosidase, Lysosomal"
   H2O + Ganglioside GA1 (d18:1/12:0) → D-Galactose + Ganglioside GA2 (d18:1/12:0)  (compartment l)
   Genes: (CTSA) and (GLB1) and (GALNS) and (NEU1) and (PSAP) or (CTSA) and (GLB1) and (GALNS) and (NEU1) and (GM2A) or (CTSA) and (GLB1) and (PSAP) or (CTSA) and (GLB1) and (GM2A)

742. Hexosaminidase A;Lysosomal Or Hexosaminidase B;Lysosomal
   H2O + Ganglioside GA2 (d18:1/12:0) → N-Acetylgalactosamine + Galactosyl Glucosyl Ceramide  (compartment l)
   Genes: (HEXA and HEXB and GM2A) or (HEXB and GM2A)

743. "Alpha-Galactosidase, Lysosomal"
   H2O + Trihexosylceramide (d18:1/12:0) → D-Galactose + Galactosyl Glucosyl Ceramide  (compartment l)
   Genes: GLA and PSAP

744. "Sialidase, Cytosol (Neu2)"
   H2O + Gt1B → N-Acetylneuraminic acid + Gd1B  (cytosol)
   Genes: NEU2

745. Sphingomyelin Synthase 1 Or Sphingomyelin Synthase 2
   N-Acylsphingosine + Phosphatidylcholine → Sphingomyelin + Diglyceride  (Golgi apparatus)
   Genes: SGMS2 or SGMS1

746. HMR_0765, EC 2.4.1.-
   D-Glucosyl-N-Acylsphingosine + Uridine diphosphategalactose → Hydrogen Ion + Uridine 5'-diphosphate + Galactosyl Glucosyl Ceramide  (endoplasmic reticulum)
   Genes: GLT8D1 or B4GALT7 or PIGV or PIGB or POMGNT1 or B4GALT1 or UGGT2 or GALNTL5 or GALNT7 or B4GALT2 or A4GNT or B4GALT6 or PIGZ or GLT8D2 or B4GALT4 or GCNT7 or STT3A or UGGT1 or B4GALNT3 or PIGM or OGT or GBGT1 or B3GNT7 or B4GALT5 or B4GALT3 or B3GALT2 or B3GALNT2 or POGLUT1 or STT3B or B4GALNT2 or MGAT5B or B3GNT2 or B3GALT1 or FUT9 or POFUT3 or QTGAL or B3GNT4 or B3GNT5 or B3GNT8 or B3GNT3 or FUT7 or B4GALNT4 or B3GALT5 or B3GLCT or ALG1L1P or FUT4 or POFUT4 or B3GNT6 or GLT6D1 or MGAT4D or GCNT2P1 or B3GNT9 or ALG1L2

747. Lactosylceramide 4-Alpha-Galactosyltransferase
   Galactosyl Glucosyl Ceramide + Uridine diphosphategalactose → Hydrogen Ion + Trihexosylceramide (d18:1/12:0) + Uridine 5'-diphosphate  (cytosol)
   Genes: A4GALT

748. 3-Dehydrosphinganine Reductase, EC 1.1.1.102
   Hydrogen Ion + NADPH + 3-Dehydrosphinganine → NADP + Sphinganine  (cytosol)
   Genes: KDSR

749. Dihydrosphingosine N-Acyltransferase
   Sphinganine + R Total Coenzyme A → Hydrogen Ion + CoA + Dihydroceramide  (cytosol)

750. Dihydroceramide Desaturase
   NADP + Dihydroceramide → Hydrogen Ion + NADPH + N-Acylsphingosine  (cytosol)
   Genes: DEGS1 or DEGS1 or DEGS2

751. Sphingomyelin Synthase (Homo Sapiens)
   Phosphatidylcholine + N-Acylsphingosine → Diglyceride + Sphingomyelin  (cytosol)
   Genes: SGMS1

752. Sphingomyelin Phosphodiesterase, EC 3.1.4.12
   H2O + Sphingomyelin → Hydrogen Ion + N-Acylsphingosine + Phosphorylcholine  (cytosol)
   Genes: SMPD3 or SMPD2 or SMPD4 or SMPD1 or ENPP7

753. S-Adenosyl-L-Methionine:Phosphodimethylethanolamine N-Methyltransferase, EC 2.1.1.103
   S-Adenosylmethionine + Phosphodimethylethanolamine ⇌ S-Adenosylhomocysteine + Phosphorylcholine  (cytosol)

Subsystem: Sphingolipid metabolism